One subsystem of AGORA2 Mobiluncus mulieris 28 1, a genome-scale metabolic model of Mobiluncus mulieris 28 1, version 2.01: 4 reactions and 3 genes.
Reactions are grouped by the subsystem they have in other AGORA2 strains.

1. Ferroxidase, EC 1.16.3.1
   4 Fe2+ + 4 proton + O2 → 4 Fe3+ + 2 Water  (cytoplasm)
   Genes: HMPREF0578_RS03020

2. GTP diphosphokinase, EC 2.7.6.5
   ATP + GTP → AMP + Guanosine 3-diphosphate 5-triphosphate + proton  (cytoplasm)
   Genes: HMPREF0578_RS06620

3. Riboflavin Kinase, EC 2.7.1.26
   ATP + Riboflavin → ADP + FMN + proton  (cytoplasm)
   Genes: HMPREF0578_RS07410 and HMPREF0578_RS07410

4. FMN Adenylyltransferase, EC 2.7.7.2
   ATP + FMN + proton → Flavin adenine dinucleotide oxidized + Diphosphate  (cytoplasm)
   Genes: HMPREF0578_RS07410 and HMPREF0578_RS07410

Genes: HMPREF0578_RS03020, HMPREF0578_RS07410, HMPREF0578_RS06620

Subsystem: Vitamin B2 metabolism